Reactions with no subsystem in Komagataella phaffii GS115 (part 36 of 115)
Subsystem of modelPP_galactosidase (edkerk/pcSecYeastSpecies), a genome-scale metabolic model of Komagataella phaffii GS115. It holds 18090 reactions and 849 genes.

7321. r_PAS_chr4_0284_subunit_degradation
   132 H2O + 132 ATP + PAS_chr4_0284_subunit => 132 H+ + 132 Phosphate + 4 L-Glutamine + 8 L-Glutamate + 132 ADP + 4 L-Methionine + 6 L-Serine + 12 L-Alanine + 5 L-Aspartate + 4 Glycine + 3 L-Asparagine + L-Arginine + L-Tryptophan + 9 L-Phenylalanine + 9 L-Lysine + 2 L-Tyrosine + 6 L-Threonine + 2 L-Cysteine + 5 L-Leucine + 12 L-Valine + 3 L-Proline + 7 L-Isoleucine  (cytoplasm)

7322. PAS_chr4_0284_DSB Mature
   PAS_chr4_0284_DSB => PAS_chr4_0284_DSB_mature  (Golgi)

7323. PAS_chr4_0287_degradation_misfolding_c
   PAS_chr4_0287_misfolding => PAS_chr4_0287_subunit  (cytoplasm)

7324. r_PAS_chr4_0287_subunit_degradation
   769 H2O + 769 ATP + PAS_chr4_0287_subunit => 769 H+ + 769 Phosphate + 11 L-Glutamine + 23 L-Glutamate + 769 ADP + 14 L-Methionine + 51 L-Serine + 56 L-Alanine + 16 L-Aspartate + 46 Glycine + 20 L-Asparagine + 20 L-Arginine + 9 L-Tryptophan + 45 L-Phenylalanine + 31 L-Lysine + 30 L-Tyrosine + 25 L-Threonine + 11 L-Cysteine + 61 L-Leucine + 10 L-Histidine + 46 L-Valine + 24 L-Proline + 44 L-Isoleucine  (cytoplasm)

7325. PAS chr4 0287 M8 GLNG Golgi N linked glycosylation I sec Och1p complex
   GDP-D-mannose + PAS_chr4_0287_M8 => GDP + PAS_chr4_0287_M8_GNG_G1  (Golgi)

7326. PAS chr4 0287 M8 GLNG Golgi N linked glycosylation II sec MPOLI complex
   1.8 GDP-D-mannose + PAS_chr4_0287_M8_GNG_G1 => 1.8 GDP + PAS_chr4_0287_M8_GNG_G2  (Golgi)

7327. PAS chr4 0287 M8 GLNG Golgi N linked glycosylation III sec MPoLII complex
   6 GDP-D-mannose + PAS_chr4_0287_M8_GNG_G2 => 6 GDP + PAS_chr4_0287_M8_GNG_G3  (Golgi)

7328. PAS chr4 0287 M8 GLNG Golgi N linked glycosylation II sec Mnn2pA complex
   0.2 GDP-D-mannose + PAS_chr4_0287_M8_GNG_G3 => 0.2 GDP + PAS_chr4_0287_M8_GNG_G4  (Golgi)

7329. PAS_chr4_0287_M8_GNG_G4 Mature
   PAS_chr4_0287_M8_GNG_G4 => PAS_chr4_0287_M8_GNG_G4_mature  (Golgi)

7330. PAS chr4 0287 M8 GLNG Golgi N linked glycosylation II sec Mnn2pB complex
   0.2 GDP-D-mannose + PAS_chr4_0287_M8_GNG_G3 => 0.2 GDP + PAS_chr4_0287_M8_GNG_G4  (Golgi)

7331. PAS chr4 0287 M8 GLNG Golgi N linked glycosylation II sec Mnn2pC complex
   0.2 GDP-D-mannose + PAS_chr4_0287_M8_GNG_G3 => 0.2 GDP + PAS_chr4_0287_M8_GNG_G4  (Golgi)

7332. PAS_chr4_0302 folding into n
   PAS_chr4_0302_peptide => PAS_chr4_0302_folding  (nucleus)

7333. PAS_chr4_0302 Misfolding
   PAS_chr4_0302_folding => PAS_chr4_0302_misfolding  (nucleus)

7334. PAS_chr4_0302 Misfolding
   PAS_chr4_0302_misfolding => PAS_chr4_0302_subunit  (nucleus)

7335. PAS_chr4_0311 folding into m
   PAS_chr4_0311_peptide => PAS_chr4_0311_folding  (mitochondrion)

7336. PAS_chr4_0311 Misfolding
   PAS_chr4_0311_folding => PAS_chr4_0311_misfolding  (mitochondrion)

7337. PAS_chr4_0311 Misfolding
   PAS_chr4_0311_misfolding => PAS_chr4_0311_subunit  (mitochondrion)

7338. PAS_chr4_0323 folding into n
   PAS_chr4_0323_peptide => PAS_chr4_0323_folding  (nucleus)

7339. PAS_chr4_0323 Misfolding
   PAS_chr4_0323_folding => PAS_chr4_0323_misfolding  (nucleus)

7340. PAS_chr4_0323 Misfolding
   PAS_chr4_0323_misfolding => PAS_chr4_0323_subunit  (nucleus)

7341. PAS_chr4_0337 folding into vm
   PAS_chr4_0337_peptide => PAS_chr4_0337_folding  (vacuolar membrane)

7342. PAS_chr4_0337 Misfolding
   PAS_chr4_0337_folding => PAS_chr4_0337_misfolding  (vacuolar membrane)

7343. PAS_chr4_0337 Misfolding
   PAS_chr4_0337_misfolding => PAS_chr4_0337_subunit  (vacuolar membrane)

7344. PAS_chr4_0342_degradation_misfolding_c
   PAS_chr4_0342_misfolding => PAS_chr4_0342_subunit  (cytoplasm)

7345. r_PAS_chr4_0342_subunit_degradation
   1293 H2O + 1293 ATP + PAS_chr4_0342_subunit => 1293 H+ + 1293 Phosphate + 39 L-Glutamine + 51 L-Glutamate + 1293 ADP + 17 L-Methionine + 99 L-Serine + 53 L-Alanine + 71 L-Aspartate + 65 Glycine + 65 L-Asparagine + 32 L-Arginine + 13 L-Tryptophan + 52 L-Phenylalanine + 43 L-Lysine + 58 L-Tyrosine + 76 L-Threonine + 7 L-Cysteine + 79 L-Leucine + 19 L-Histidine + 67 L-Valine + 36 L-Proline + 54 L-Isoleucine  (cytoplasm)

7346. PAS chr4 0342 M8 GLNG Golgi N linked glycosylation I sec Och1p complex
   8 GDP-D-mannose + PAS_chr4_0342_M8 => 8 GDP + PAS_chr4_0342_M8_GNG_G1  (Golgi)

7347. PAS chr4 0342 M8 GLNG Golgi N linked glycosylation II sec MPOLI complex
   14.4 GDP-D-mannose + PAS_chr4_0342_M8_GNG_G1 => 14.4 GDP + PAS_chr4_0342_M8_GNG_G2  (Golgi)

7348. PAS chr4 0342 M8 GLNG Golgi N linked glycosylation III sec MPoLII complex
   48 GDP-D-mannose + PAS_chr4_0342_M8_GNG_G2 => 48 GDP + PAS_chr4_0342_M8_GNG_G3  (Golgi)

7349. PAS chr4 0342 M8 GLNG Golgi N linked glycosylation II sec Mnn2pA complex
   1.6 GDP-D-mannose + PAS_chr4_0342_M8_GNG_G3 => 1.6 GDP + PAS_chr4_0342_M8_GNG_G4  (Golgi)

7350. PAS_chr4_0342_M8_GNG_G4 Mature
   PAS_chr4_0342_M8_GNG_G4 => PAS_chr4_0342_M8_GNG_G4_mature  (Golgi)

7351. PAS chr4 0342 M8 GLNG Golgi N linked glycosylation II sec Mnn2pB complex
   1.6 GDP-D-mannose + PAS_chr4_0342_M8_GNG_G3 => 1.6 GDP + PAS_chr4_0342_M8_GNG_G4  (Golgi)

7352. PAS chr4 0342 M8 GLNG Golgi N linked glycosylation II sec Mnn2pC complex
   1.6 GDP-D-mannose + PAS_chr4_0342_M8_GNG_G3 => 1.6 GDP + PAS_chr4_0342_M8_GNG_G4  (Golgi)

7353. PAS chr4 0347 ERAD misfold sec Kar2p complex
   10 ATP + 10 H2O + PAS_chr4_0347 => 10 ADP + 10 Phosphate + 10 H+ + PAS_chr4_0347_misf  (endoplasmic reticulum)

7354. PAS_chr4_0347_ERAD2B
   PAS_chr4_0347_misf => PAS_chr4_0347_misf_G1  (endoplasmic reticulum)

7355. PAS_chr4_0347_ER no real function3
   PAS_chr4_0347_misf_G1 => PAS_chr4_0347_misf_G2  (endoplasmic reticulum)

7356. PAS_chr4_0347_ER no real function4
   PAS_chr4_0347_misf_G2 => PAS_chr4_0347_misf_G3  (endoplasmic reticulum)

7357. PAS chr4 0347 GPImisfoldII
   PAS_chr4_0347_misf_G3 => PAS_chr4_0347_misf_G4  (endoplasmic reticulum)

7358. PAS_chr4_0347_Survaliancecplx formation of misfoled protein_Yos9p_Hrd3p_Hrd1p_Usa1p_Der1p
   PAS_chr4_0347_misf_G4 => PAS_chr4_0347_misf_G5  (endoplasmic reticulum)

7359. PAS_chr4_0347_cycle_accumulation
   PAS_chr4_0347_misf => PAS_chr4_0347_misf2  (endoplasmic reticulum)

7360. PAS chr4 0347 cycle accumulation sec acc kar2p complex
   100 ATP + 100 H2O + PAS_chr4_0347_misf2 => 100 ADP + 100 Phosphate + 100 H+ + PAS_chr4_0347_misfolding_acc  (endoplasmic reticulum)

7361. PAS chr4 0347 ERAD sec Dsk2p Rad23p Uba1p complex
   PAS_chr4_0347_misf_G6 => PAS_chr4_0347_misfolding  (cytoplasm)

7362. PAS_chr4_0347_degradation_misfolding_c
   PAS_chr4_0347_misfolding => PAS_chr4_0347_subunit  (cytoplasm)

7363. r_PAS_chr4_0347_subunit_degradation
   509 H2O + 509 ATP + PAS_chr4_0347_subunit => 509 H+ + 509 Phosphate + 26 L-Glutamine + 23 L-Glutamate + 509 ADP + 4 L-Methionine + 35 L-Serine + 22 L-Alanine + 13 L-Aspartate + 21 Glycine + 18 L-Asparagine + 13 L-Arginine + 4 L-Tryptophan + 19 L-Phenylalanine + 37 L-Lysine + 17 L-Tyrosine + 21 L-Threonine + L-Cysteine + 56 L-Leucine + 4 L-Histidine + 19 L-Valine + 8 L-Proline + 32 L-Isoleucine  (cytoplasm)

7364. PAS_chr4_0347_s_COPII_normal_ERGL1A_sec_Sec12p_Sar1p_Sec23p_Sec24p_Erv29p_Bet1p_Bos1p_complex Pre budding complex forming for soluble proteins
   H2O + GTP + PAS_chr4_0347 => Phosphate + H+ + GDP + PAS_chr4_0347_COP_coated  (endoplasmic reticulum)

7365. PAS_chr4_0347_s_COPII_normal_ERGL1A_sec_Sec12p_Sar1p_Shl23p_Lst1p_Erv29p_Bet1p_Bos1p_complex Pre budding complex forming for soluble proteins
   H2O + GTP + PAS_chr4_0347 => Phosphate + H+ + GDP + PAS_chr4_0347_COP_coated  (endoplasmic reticulum)

7366. PAS_chr4_0347 Mature
   PAS_chr4_0347 => PAS_chr4_0347_mature  (Golgi)

7367. PAS_chr4_0355_DSB_PDI_BIP_NEFS_complex Formation of folding complex with Kar2ATP and disulfide bond formation
   4.6 ATP + 4.6 H2O + PAS_chr4_0355 => 4.6 ADP + 4.6 Phosphate + 4.6 H+ + PAS_chr4_0355_Kar2ATPcplx  (endoplasmic reticulum)

7368. PAS chr4 0355 DSB ERAD sec Dsk2p Rad23p Uba1p complex
   PAS_chr4_0355_DSB_misf_G6 => PAS_chr4_0355_misfolding  (cytoplasm)

7369. PAS_chr4_0355_degradation_misfolding_c
   PAS_chr4_0355_misfolding => PAS_chr4_0355_subunit  (cytoplasm)

7370. r_PAS_chr4_0355_subunit_degradation
   239 H2O + 239 ATP + PAS_chr4_0355_subunit => 239 H+ + 239 Phosphate + 7 L-Glutamine + 13 L-Glutamate + 239 ADP + 4 L-Methionine + 14 L-Serine + 11 L-Alanine + 13 L-Aspartate + 7 Glycine + 14 L-Asparagine + 6 L-Arginine + L-Tryptophan + 8 L-Phenylalanine + 18 L-Lysine + 4 L-Tyrosine + 7 L-Threonine + 8 L-Cysteine + 18 L-Leucine + 6 L-Histidine + 11 L-Valine + 8 L-Proline + 7 L-Isoleucine  (cytoplasm)

7371. PAS_chr4_0355_DSB Mature
   PAS_chr4_0355_DSB => PAS_chr4_0355_DSB_mature  (Golgi)

7372. PAS chr4 0368 ERAD misfold sec Kar2p complex
   8 ATP + 8 H2O + PAS_chr4_0368 => 8 ADP + 8 Phosphate + 8 H+ + PAS_chr4_0368_misf  (endoplasmic reticulum)

7373. PAS_chr4_0368_ERAD2B
   PAS_chr4_0368_misf => PAS_chr4_0368_misf_G1  (endoplasmic reticulum)

7374. PAS_chr4_0368_ER no real function3
   PAS_chr4_0368_misf_G1 => PAS_chr4_0368_misf_G2  (endoplasmic reticulum)

7375. PAS_chr4_0368_ER no real function4
   PAS_chr4_0368_misf_G2 => PAS_chr4_0368_misf_G3  (endoplasmic reticulum)

7376. PAS chr4 0368 GPImisfoldII
   PAS_chr4_0368_misf_G3 => PAS_chr4_0368_misf_G4  (endoplasmic reticulum)

7377. PAS chr4 0368 sec Ubc6p Ubc7p Hrd1p Hrd3p Der1p complex
   PAS_chr4_0368_misf_G4 => PAS_chr4_0368_misf_G5  (endoplasmic reticulum)

7378. PAS_chr4_0368_ERADM2_sec_Ubc6p_Ubc7p_Doa10p_complex
   PAS_chr4_0368_misf_G4 => PAS_chr4_0368_misf_G5  (endoplasmic reticulum)

7379. PAS_chr4_0368_cycle_accumulation
   PAS_chr4_0368_misf => PAS_chr4_0368_misf2  (endoplasmic reticulum)

7380. PAS chr4 0368 cycle accumulation sec acc kar2p complex
   80 ATP + 80 H2O + PAS_chr4_0368_misf2 => 80 ADP + 80 Phosphate + 80 H+ + PAS_chr4_0368_misfolding_acc  (endoplasmic reticulum)

7381. PAS chr4 0368 ERAD sec Dsk2p Rad23p Uba1p complex
   PAS_chr4_0368_misf_G6 => PAS_chr4_0368_misfolding  (cytoplasm)

7382. PAS_chr4_0368_degradation_misfolding_c
   PAS_chr4_0368_misfolding => PAS_chr4_0368_subunit  (cytoplasm)

7383. r_PAS_chr4_0368_subunit_degradation
   409 H2O + 409 ATP + PAS_chr4_0368_subunit => 409 H+ + 409 Phosphate + 10 L-Glutamine + 14 L-Glutamate + 409 ADP + 5 L-Methionine + 33 L-Serine + 29 L-Alanine + 8 L-Aspartate + 21 Glycine + 12 L-Asparagine + 12 L-Arginine + 5 L-Tryptophan + 9 L-Phenylalanine + 22 L-Lysine + 10 L-Tyrosine + 25 L-Threonine + 35 L-Leucine + 5 L-Histidine + 32 L-Valine + 11 L-Proline + 18 L-Isoleucine  (cytoplasm)

7384. PAS_chr4_0368_COPII_TransM_ERGL1B_sec_Sec12p_Sar1p_Sec23p_Sec24p_Bet1p_Bos1p_complex Pre budding complex forming for soluble proteins
   H2O + GTP + PAS_chr4_0368 => Phosphate + H+ + GDP + PAS_chr4_0368_COP_coated  (endoplasmic reticulum)

7385. PAS_chr4_0368_COPII_TransM_ERGL1B_sec_Sec12p_Sar1p_Shl23p_Lst1p_Bet1p_Bos1p_complex Pre budding complex forming for soluble proteins
   H2O + GTP + PAS_chr4_0368 => Phosphate + H+ + GDP + PAS_chr4_0368_COP_coated  (endoplasmic reticulum)

7386. PAS_chr4_0368 Mature
   PAS_chr4_0368 => PAS_chr4_0368_mature  (Golgi)

7387. PAS chr4 0398 ERAD misfold sec Kar2p complex
   7 ATP + 7 H2O + PAS_chr4_0398 => 7 ADP + 7 Phosphate + 7 H+ + PAS_chr4_0398_misf  (endoplasmic reticulum)

7388. PAS_chr4_0398_ERAD2B
   PAS_chr4_0398_misf => PAS_chr4_0398_misf_G1  (endoplasmic reticulum)

7389. PAS_chr4_0398_ER no real function3
   PAS_chr4_0398_misf_G1 => PAS_chr4_0398_misf_G2  (endoplasmic reticulum)

7390. PAS_chr4_0398_ER no real function4
   PAS_chr4_0398_misf_G2 => PAS_chr4_0398_misf_G3  (endoplasmic reticulum)

7391. PAS chr4 0398 GPImisfoldII
   PAS_chr4_0398_misf_G3 => PAS_chr4_0398_misf_G4  (endoplasmic reticulum)

7392. PAS_chr4_0398_Survaliancecplx formation of misfoled protein_Yos9p_Hrd3p_Hrd1p_Usa1p_Der1p
   PAS_chr4_0398_misf_G4 => PAS_chr4_0398_misf_G5  (endoplasmic reticulum)

7393. PAS_chr4_0398_cycle_accumulation
   PAS_chr4_0398_misf => PAS_chr4_0398_misf2  (endoplasmic reticulum)

7394. PAS chr4 0398 cycle accumulation sec acc kar2p complex
   70 ATP + 70 H2O + PAS_chr4_0398_misf2 => 70 ADP + 70 Phosphate + 70 H+ + PAS_chr4_0398_misfolding_acc  (endoplasmic reticulum)

7395. PAS chr4 0398 ERAD sec Dsk2p Rad23p Uba1p complex
   PAS_chr4_0398_misf_G6 => PAS_chr4_0398_misfolding  (cytoplasm)

7396. PAS_chr4_0398_degradation_misfolding_c
   PAS_chr4_0398_misfolding => PAS_chr4_0398_subunit  (cytoplasm)

7397. r_PAS_chr4_0398_subunit_degradation
   328 H2O + 328 ATP + PAS_chr4_0398_subunit => 328 H+ + 328 Phosphate + 8 L-Glutamine + 19 L-Glutamate + 328 ADP + 11 L-Methionine + 21 L-Serine + 29 L-Alanine + 7 L-Aspartate + 23 Glycine + 5 L-Asparagine + 9 L-Arginine + L-Tryptophan + 5 L-Phenylalanine + 17 L-Lysine + 7 L-Tyrosine + 14 L-Threonine + 8 L-Cysteine + 25 L-Leucine + 3 L-Histidine + 16 L-Valine + 10 L-Proline + 16 L-Isoleucine  (cytoplasm)

7398. PAS_chr4_0398_s_COPII_normal_ERGL1A_sec_Sec12p_Sar1p_Sec23p_Sec24p_Erv29p_Bet1p_Bos1p_complex Pre budding complex forming for soluble proteins
   H2O + GTP + PAS_chr4_0398 => Phosphate + H+ + GDP + PAS_chr4_0398_COP_coated  (endoplasmic reticulum)

7399. PAS_chr4_0398_s_COPII_normal_ERGL1A_sec_Sec12p_Sar1p_Shl23p_Lst1p_Erv29p_Bet1p_Bos1p_complex Pre budding complex forming for soluble proteins
   H2O + GTP + PAS_chr4_0398 => Phosphate + H+ + GDP + PAS_chr4_0398_COP_coated  (endoplasmic reticulum)

7400. PAS_chr4_0398 Mature
   PAS_chr4_0398 => PAS_chr4_0398_mature  (Golgi)

7401. PAS_chr4_0416 folding into m
   PAS_chr4_0416_peptide => PAS_chr4_0416_folding  (mitochondrion)

7402. PAS_chr4_0416 Misfolding
   PAS_chr4_0416_folding => PAS_chr4_0416_misfolding  (mitochondrion)

7403. PAS_chr4_0416 Misfolding
   PAS_chr4_0416_misfolding => PAS_chr4_0416_subunit  (mitochondrion)

7404. PAS_chr4_0419 folding into n
   PAS_chr4_0419_peptide => PAS_chr4_0419_folding  (nucleus)

7405. PAS_chr4_0419 Misfolding
   PAS_chr4_0419_folding => PAS_chr4_0419_misfolding  (nucleus)

7406. PAS_chr4_0419 Misfolding
   PAS_chr4_0419_misfolding => PAS_chr4_0419_subunit  (nucleus)

7407. PAS_chr4_0422_DSB_PDI_BIP_NEFS_complex Formation of folding complex with Kar2ATP and disulfide bond formation
   2 ATP + 2 H2O + PAS_chr4_0422 => 2 ADP + 2 Phosphate + 2 H+ + PAS_chr4_0422_Kar2ATPcplx  (endoplasmic reticulum)

7408. PAS_chr4_0422_degradation_misfolding_c
   PAS_chr4_0422_misfolding => PAS_chr4_0422_subunit  (cytoplasm)

7409. r_PAS_chr4_0422_subunit_degradation
   104 H2O + 104 ATP + PAS_chr4_0422_subunit => 104 H+ + 104 Phosphate + 5 L-Glutamine + 7 L-Glutamate + 104 ADP + 2 L-Methionine + 4 L-Serine + 3 L-Alanine + 4 L-Aspartate + 4 Glycine + 4 L-Asparagine + 2 L-Arginine + 3 L-Tryptophan + 5 L-Phenylalanine + 8 L-Lysine + 4 L-Tyrosine + 4 L-Threonine + 4 L-Cysteine + 4 L-Leucine + 2 L-Histidine + 5 L-Valine + 4 L-Proline + 3 L-Isoleucine  (cytoplasm)

7410. PAS chr4 0422 DSB M8 GLNG Golgi N linked glycosylation I sec Och1p complex
   GDP-D-mannose + PAS_chr4_0422_DSB_M8 => GDP + PAS_chr4_0422_DSB_M8_GNG_G1  (Golgi)

7411. PAS chr4 0422 DSB M8 GLNG Golgi N linked glycosylation II sec MPOLI complex
   1.8 GDP-D-mannose + PAS_chr4_0422_DSB_M8_GNG_G1 => 1.8 GDP + PAS_chr4_0422_DSB_M8_GNG_G2  (Golgi)

7412. PAS chr4 0422 DSB M8 GLNG Golgi N linked glycosylation III sec MPoLII complex
   6 GDP-D-mannose + PAS_chr4_0422_DSB_M8_GNG_G2 => 6 GDP + PAS_chr4_0422_DSB_M8_GNG_G3  (Golgi)

7413. PAS chr4 0422 DSB M8 GLNG Golgi N linked glycosylation II sec Mnn2pA complex
   0.2 GDP-D-mannose + PAS_chr4_0422_DSB_M8_GNG_G3 => 0.2 GDP + PAS_chr4_0422_DSB_M8_GNG_G4  (Golgi)

7414. PAS_chr4_0422_DSB_M8_GNG_G4 Mature
   PAS_chr4_0422_DSB_M8_GNG_G4 => PAS_chr4_0422_DSB_M8_GNG_G4_mature  (Golgi)

7415. PAS chr4 0422 DSB M8 GLNG Golgi N linked glycosylation II sec Mnn2pB complex
   0.2 GDP-D-mannose + PAS_chr4_0422_DSB_M8_GNG_G3 => 0.2 GDP + PAS_chr4_0422_DSB_M8_GNG_G4  (Golgi)

7416. PAS chr4 0422 DSB M8 GLNG Golgi N linked glycosylation II sec Mnn2pC complex
   0.2 GDP-D-mannose + PAS_chr4_0422_DSB_M8_GNG_G3 => 0.2 GDP + PAS_chr4_0422_DSB_M8_GNG_G4  (Golgi)

7417. PAS_chr4_0439_degradation_misfolding_c
   PAS_chr4_0439_misfolding => PAS_chr4_0439_subunit  (cytoplasm)

7418. r_PAS_chr4_0439_subunit_degradation
   861 H2O + 861 ATP + PAS_chr4_0439_subunit => 861 H+ + 861 Phosphate + 15 L-Glutamine + 29 L-Glutamate + 861 ADP + 24 L-Methionine + 58 L-Serine + 55 L-Alanine + 16 L-Aspartate + 50 Glycine + 23 L-Asparagine + 15 L-Arginine + 16 L-Tryptophan + 32 L-Phenylalanine + 29 L-Lysine + 35 L-Tyrosine + 44 L-Threonine + 12 L-Cysteine + 68 L-Leucine + 12 L-Histidine + 57 L-Valine + 21 L-Proline + 53 L-Isoleucine  (cytoplasm)

7419. PAS chr4 0439 OG M1 GLOG Golgi O linked manosylation I sec KTR complex
   4 GDP-D-mannose + PAS_chr4_0439_OG_M1 => 4 GDP + PAS_chr4_0439_OG_M1_GOG_G1  (Golgi)

7420. PAS_chr4_0439_OG_M1_GOG_G1 Mature
   PAS_chr4_0439_OG_M1_GOG_G1 => PAS_chr4_0439_OG_M1_GOG_G1_mature  (Golgi)

7421. PAS_chr4_0449 folding into m
   PAS_chr4_0449_peptide => PAS_chr4_0449_folding  (mitochondrion)

7422. PAS_chr4_0449 Misfolding
   PAS_chr4_0449_folding => PAS_chr4_0449_misfolding  (mitochondrion)

7423. PAS_chr4_0449 Misfolding
   PAS_chr4_0449_misfolding => PAS_chr4_0449_subunit  (mitochondrion)

7424. PAS_chr4_0450_degradation_misfolding_c
   PAS_chr4_0450_misfolding => PAS_chr4_0450_subunit  (cytoplasm)

7425. r_PAS_chr4_0450_subunit_degradation
   809 H2O + 809 ATP + PAS_chr4_0450_subunit => 809 H+ + 809 Phosphate + 17 L-Glutamine + 66 L-Glutamate + 809 ADP + 11 L-Methionine + 37 L-Serine + 29 L-Alanine + 44 L-Aspartate + 31 Glycine + 34 L-Asparagine + 36 L-Arginine + 6 L-Tryptophan + 29 L-Phenylalanine + 69 L-Lysine + 19 L-Tyrosine + 24 L-Threonine + 9 L-Cysteine + 53 L-Leucine + 12 L-Histidine + 39 L-Valine + 25 L-Proline + 34 L-Isoleucine  (cytoplasm)

7426. PAS chr4 0450 M8 GLNG Golgi N linked glycosylation I sec Och1p complex
   GDP-D-mannose + PAS_chr4_0450_M8 => GDP + PAS_chr4_0450_M8_GNG_G1  (Golgi)

7427. PAS chr4 0450 M8 GLNG Golgi N linked glycosylation II sec MPOLI complex
   1.8 GDP-D-mannose + PAS_chr4_0450_M8_GNG_G1 => 1.8 GDP + PAS_chr4_0450_M8_GNG_G2  (Golgi)

7428. PAS chr4 0450 M8 GLNG Golgi N linked glycosylation III sec MPoLII complex
   6 GDP-D-mannose + PAS_chr4_0450_M8_GNG_G2 => 6 GDP + PAS_chr4_0450_M8_GNG_G3  (Golgi)

7429. PAS chr4 0450 M8 GLNG Golgi N linked glycosylation II sec Mnn2pA complex
   0.2 GDP-D-mannose + PAS_chr4_0450_M8_GNG_G3 => 0.2 GDP + PAS_chr4_0450_M8_GNG_G4  (Golgi)

7430. PAS_chr4_0450_M8_GNG_G4 Mature
   PAS_chr4_0450_M8_GNG_G4 => PAS_chr4_0450_M8_GNG_G4_mature  (Golgi)

7431. PAS chr4 0450 M8 GLNG Golgi N linked glycosylation II sec Mnn2pB complex
   0.2 GDP-D-mannose + PAS_chr4_0450_M8_GNG_G3 => 0.2 GDP + PAS_chr4_0450_M8_GNG_G4  (Golgi)

7432. PAS chr4 0450 M8 GLNG Golgi N linked glycosylation II sec Mnn2pC complex
   0.2 GDP-D-mannose + PAS_chr4_0450_M8_GNG_G3 => 0.2 GDP + PAS_chr4_0450_M8_GNG_G4  (Golgi)

7433. PAS_chr4_0451_degradation_misfolding_c
   PAS_chr4_0451_misfolding => PAS_chr4_0451_subunit  (cytoplasm)

7434. r_PAS_chr4_0451_subunit_degradation
   820 H2O + 820 ATP + PAS_chr4_0451_subunit => 820 H+ + 820 Phosphate + 17 L-Glutamine + 69 L-Glutamate + 820 ADP + 7 L-Methionine + 53 L-Serine + 36 L-Alanine + 34 L-Aspartate + 30 Glycine + 21 L-Asparagine + 27 L-Arginine + 8 L-Tryptophan + 27 L-Phenylalanine + 66 L-Lysine + 21 L-Tyrosine + 34 L-Threonine + 10 L-Cysteine + 57 L-Leucine + 12 L-Histidine + 49 L-Valine + 27 L-Proline + 27 L-Isoleucine  (cytoplasm)

7435. PAS chr4 0451 M8 GLNG Golgi N linked glycosylation I sec Och1p complex
   GDP-D-mannose + PAS_chr4_0451_M8 => GDP + PAS_chr4_0451_M8_GNG_G1  (Golgi)

7436. PAS chr4 0451 M8 GLNG Golgi N linked glycosylation II sec MPOLI complex
   1.8 GDP-D-mannose + PAS_chr4_0451_M8_GNG_G1 => 1.8 GDP + PAS_chr4_0451_M8_GNG_G2  (Golgi)

7437. PAS chr4 0451 M8 GLNG Golgi N linked glycosylation III sec MPoLII complex
   6 GDP-D-mannose + PAS_chr4_0451_M8_GNG_G2 => 6 GDP + PAS_chr4_0451_M8_GNG_G3  (Golgi)

7438. PAS chr4 0451 M8 GLNG Golgi N linked glycosylation II sec Mnn2pA complex
   0.2 GDP-D-mannose + PAS_chr4_0451_M8_GNG_G3 => 0.2 GDP + PAS_chr4_0451_M8_GNG_G4  (Golgi)

7439. PAS_chr4_0451_M8_GNG_G4 Mature
   PAS_chr4_0451_M8_GNG_G4 => PAS_chr4_0451_M8_GNG_G4_mature  (Golgi)

7440. PAS chr4 0451 M8 GLNG Golgi N linked glycosylation II sec Mnn2pB complex
   0.2 GDP-D-mannose + PAS_chr4_0451_M8_GNG_G3 => 0.2 GDP + PAS_chr4_0451_M8_GNG_G4  (Golgi)

7441. PAS chr4 0451 M8 GLNG Golgi N linked glycosylation II sec Mnn2pC complex
   0.2 GDP-D-mannose + PAS_chr4_0451_M8_GNG_G3 => 0.2 GDP + PAS_chr4_0451_M8_GNG_G4  (Golgi)

7442. PAS_chr4_0465_degradation_misfolding_c
   PAS_chr4_0465_misfolding => PAS_chr4_0465_subunit  (cytoplasm)

7443. r_PAS_chr4_0465_subunit_degradation
   608 H2O + 608 ATP + PAS_chr4_0465_subunit => 608 H+ + 608 Phosphate + 19 L-Glutamine + 24 L-Glutamate + 608 ADP + 9 L-Methionine + 31 L-Serine + 24 L-Alanine + 33 L-Aspartate + 36 Glycine + 19 L-Asparagine + 22 L-Arginine + 12 L-Tryptophan + 32 L-Phenylalanine + 31 L-Lysine + 26 L-Tyrosine + 24 L-Threonine + 5 L-Cysteine + 49 L-Leucine + 10 L-Histidine + 25 L-Valine + 14 L-Proline + 24 L-Isoleucine  (cytoplasm)

7444. PAS chr4 0465 M8 GLNG Golgi N linked glycosylation I sec Och1p complex
   2 GDP-D-mannose + PAS_chr4_0465_M8 => 2 GDP + PAS_chr4_0465_M8_GNG_G1  (Golgi)

7445. PAS chr4 0465 M8 GLNG Golgi N linked glycosylation II sec MPOLI complex
   3.6 GDP-D-mannose + PAS_chr4_0465_M8_GNG_G1 => 3.6 GDP + PAS_chr4_0465_M8_GNG_G2  (Golgi)

7446. PAS chr4 0465 M8 GLNG Golgi N linked glycosylation III sec MPoLII complex
   12 GDP-D-mannose + PAS_chr4_0465_M8_GNG_G2 => 12 GDP + PAS_chr4_0465_M8_GNG_G3  (Golgi)

7447. PAS chr4 0465 M8 GLNG Golgi N linked glycosylation II sec Mnn2pA complex
   0.4 GDP-D-mannose + PAS_chr4_0465_M8_GNG_G3 => 0.4 GDP + PAS_chr4_0465_M8_GNG_G4  (Golgi)

7448. PAS_chr4_0465_M8_GNG_G4 Mature
   PAS_chr4_0465_M8_GNG_G4 => PAS_chr4_0465_M8_GNG_G4_mature  (Golgi)

7449. PAS chr4 0465 M8 GLNG Golgi N linked glycosylation II sec Mnn2pB complex
   0.4 GDP-D-mannose + PAS_chr4_0465_M8_GNG_G3 => 0.4 GDP + PAS_chr4_0465_M8_GNG_G4  (Golgi)

7450. PAS chr4 0465 M8 GLNG Golgi N linked glycosylation II sec Mnn2pC complex
   0.4 GDP-D-mannose + PAS_chr4_0465_M8_GNG_G3 => 0.4 GDP + PAS_chr4_0465_M8_GNG_G4  (Golgi)

7451. PAS_chr4_0471_degradation_misfolding_c
   PAS_chr4_0471_misfolding => PAS_chr4_0471_subunit  (cytoplasm)

7452. r_PAS_chr4_0471_subunit_degradation
   626 H2O + 626 ATP + PAS_chr4_0471_subunit => 626 H+ + 626 Phosphate + 11 L-Glutamine + 20 L-Glutamate + 626 ADP + 10 L-Methionine + 44 L-Serine + 15 L-Alanine + 43 L-Aspartate + 30 Glycine + 18 L-Asparagine + 21 L-Arginine + 8 L-Tryptophan + 24 L-Phenylalanine + 30 L-Lysine + 16 L-Tyrosine + 33 L-Threonine + 8 L-Cysteine + 45 L-Leucine + 9 L-Histidine + 38 L-Valine + 27 L-Proline + 33 L-Isoleucine  (cytoplasm)

7453. PAS chr4 0471 M8 GLNG Golgi N linked glycosylation I sec Och1p complex
   GDP-D-mannose + PAS_chr4_0471_M8 => GDP + PAS_chr4_0471_M8_GNG_G1  (Golgi)

7454. PAS chr4 0471 M8 GLNG Golgi N linked glycosylation II sec MPOLI complex
   1.8 GDP-D-mannose + PAS_chr4_0471_M8_GNG_G1 => 1.8 GDP + PAS_chr4_0471_M8_GNG_G2  (Golgi)

7455. PAS chr4 0471 M8 GLNG Golgi N linked glycosylation III sec MPoLII complex
   6 GDP-D-mannose + PAS_chr4_0471_M8_GNG_G2 => 6 GDP + PAS_chr4_0471_M8_GNG_G3  (Golgi)

7456. PAS chr4 0471 M8 GLNG Golgi N linked glycosylation II sec Mnn2pA complex
   0.2 GDP-D-mannose + PAS_chr4_0471_M8_GNG_G3 => 0.2 GDP + PAS_chr4_0471_M8_GNG_G4  (Golgi)

7457. PAS_chr4_0471_M8_GNG_G4 Mature
   PAS_chr4_0471_M8_GNG_G4 => PAS_chr4_0471_M8_GNG_G4_mature  (Golgi)

7458. PAS chr4 0471 M8 GLNG Golgi N linked glycosylation II sec Mnn2pB complex
   0.2 GDP-D-mannose + PAS_chr4_0471_M8_GNG_G3 => 0.2 GDP + PAS_chr4_0471_M8_GNG_G4  (Golgi)

7459. PAS chr4 0471 M8 GLNG Golgi N linked glycosylation II sec Mnn2pC complex
   0.2 GDP-D-mannose + PAS_chr4_0471_M8_GNG_G3 => 0.2 GDP + PAS_chr4_0471_M8_GNG_G4  (Golgi)

7460. PAS_chr4_0477 folding into m
   PAS_chr4_0477_peptide => PAS_chr4_0477_folding  (mitochondrion)

7461. PAS_chr4_0477 Misfolding
   PAS_chr4_0477_folding => PAS_chr4_0477_misfolding  (mitochondrion)

7462. PAS_chr4_0477 Misfolding
   PAS_chr4_0477_misfolding => PAS_chr4_0477_subunit  (mitochondrion)

7463. PAS_chr4_0488_degradation_misfolding_c
   PAS_chr4_0488_misfolding => PAS_chr4_0488_subunit  (cytoplasm)

7464. r_PAS_chr4_0488_subunit_degradation
   341 H2O + 341 ATP + PAS_chr4_0488_subunit => 341 H+ + 341 Phosphate + 11 L-Glutamine + 7 L-Glutamate + 341 ADP + 6 L-Methionine + 17 L-Serine + 20 L-Alanine + 8 L-Aspartate + 26 Glycine + 11 L-Asparagine + 5 L-Arginine + 4 L-Tryptophan + 14 L-Phenylalanine + 20 L-Lysine + 14 L-Tyrosine + 19 L-Threonine + 5 L-Cysteine + 28 L-Leucine + 3 L-Histidine + 14 L-Valine + 13 L-Proline + 19 L-Isoleucine  (cytoplasm)

7465. PAS chr4 0488 M8 GLNG Golgi N linked glycosylation I sec Och1p complex
   GDP-D-mannose + PAS_chr4_0488_M8 => GDP + PAS_chr4_0488_M8_GNG_G1  (Golgi)

7466. PAS chr4 0488 M8 GLNG Golgi N linked glycosylation II sec MPOLI complex
   1.8 GDP-D-mannose + PAS_chr4_0488_M8_GNG_G1 => 1.8 GDP + PAS_chr4_0488_M8_GNG_G2  (Golgi)

7467. PAS chr4 0488 M8 GLNG Golgi N linked glycosylation III sec MPoLII complex
   6 GDP-D-mannose + PAS_chr4_0488_M8_GNG_G2 => 6 GDP + PAS_chr4_0488_M8_GNG_G3  (Golgi)

7468. PAS chr4 0488 M8 GLNG Golgi N linked glycosylation II sec Mnn2pA complex
   0.2 GDP-D-mannose + PAS_chr4_0488_M8_GNG_G3 => 0.2 GDP + PAS_chr4_0488_M8_GNG_G4  (Golgi)

7469. PAS_chr4_0488_M8_GNG_G4 Mature
   PAS_chr4_0488_M8_GNG_G4 => PAS_chr4_0488_M8_GNG_G4_mature  (Golgi)

7470. PAS chr4 0488 M8 GLNG Golgi N linked glycosylation II sec Mnn2pB complex
   0.2 GDP-D-mannose + PAS_chr4_0488_M8_GNG_G3 => 0.2 GDP + PAS_chr4_0488_M8_GNG_G4  (Golgi)

7471. PAS chr4 0488 M8 GLNG Golgi N linked glycosylation II sec Mnn2pC complex
   0.2 GDP-D-mannose + PAS_chr4_0488_M8_GNG_G3 => 0.2 GDP + PAS_chr4_0488_M8_GNG_G4  (Golgi)

7472. PAS_chr4_0508_degradation_misfolding_c
   PAS_chr4_0508_misfolding => PAS_chr4_0508_subunit  (cytoplasm)

7473. r_PAS_chr4_0508_subunit_degradation
   816 H2O + 816 ATP + PAS_chr4_0508_subunit => 816 H+ + 816 Phosphate + 25 L-Glutamine + 33 L-Glutamate + 816 ADP + 15 L-Methionine + 56 L-Serine + 39 L-Alanine + 48 L-Aspartate + 43 Glycine + 43 L-Asparagine + 22 L-Arginine + 15 L-Tryptophan + 27 L-Phenylalanine + 13 L-Lysine + 37 L-Tyrosine + 42 L-Threonine + 6 L-Cysteine + 45 L-Leucine + 20 L-Histidine + 26 L-Valine + 40 L-Proline + 34 L-Isoleucine  (cytoplasm)

7474. PAS chr4 0508 M8 GLNG Golgi N linked glycosylation I sec Och1p complex
   6 GDP-D-mannose + PAS_chr4_0508_M8 => 6 GDP + PAS_chr4_0508_M8_GNG_G1  (Golgi)

7475. PAS chr4 0508 M8 GLNG Golgi N linked glycosylation II sec MPOLI complex
   10.8 GDP-D-mannose + PAS_chr4_0508_M8_GNG_G1 => 10.8 GDP + PAS_chr4_0508_M8_GNG_G2  (Golgi)

7476. PAS chr4 0508 M8 GLNG Golgi N linked glycosylation III sec MPoLII complex
   36 GDP-D-mannose + PAS_chr4_0508_M8_GNG_G2 => 36 GDP + PAS_chr4_0508_M8_GNG_G3  (Golgi)

7477. PAS chr4 0508 M8 GLNG Golgi N linked glycosylation II sec Mnn2pA complex
   1.2 GDP-D-mannose + PAS_chr4_0508_M8_GNG_G3 => 1.2 GDP + PAS_chr4_0508_M8_GNG_G4  (Golgi)

7478. PAS_chr4_0508_M8_GNG_G4 Mature
   PAS_chr4_0508_M8_GNG_G4 => PAS_chr4_0508_M8_GNG_G4_mature  (Golgi)

7479. PAS chr4 0508 M8 GLNG Golgi N linked glycosylation II sec Mnn2pB complex
   1.2 GDP-D-mannose + PAS_chr4_0508_M8_GNG_G3 => 1.2 GDP + PAS_chr4_0508_M8_GNG_G4  (Golgi)

7480. PAS chr4 0508 M8 GLNG Golgi N linked glycosylation II sec Mnn2pC complex
   1.2 GDP-D-mannose + PAS_chr4_0508_M8_GNG_G3 => 1.2 GDP + PAS_chr4_0508_M8_GNG_G4  (Golgi)

7481. PAS_chr4_0511 folding into m
   PAS_chr4_0511_peptide => PAS_chr4_0511_folding  (mitochondrion)

7482. PAS_chr4_0511 Misfolding
   PAS_chr4_0511_folding => PAS_chr4_0511_misfolding  (mitochondrion)

7483. PAS_chr4_0511 Misfolding
   PAS_chr4_0511_misfolding => PAS_chr4_0511_subunit  (mitochondrion)

7484. PAS_chr4_0514_degradation_misfolding_c
   PAS_chr4_0514_misfolding => PAS_chr4_0514_subunit  (cytoplasm)

7485. r_PAS_chr4_0514_subunit_degradation
   674 H2O + 674 ATP + PAS_chr4_0514_subunit => 674 H+ + 674 Phosphate + 9 L-Glutamine + 19 L-Glutamate + 674 ADP + 20 L-Methionine + 34 L-Serine + 52 L-Alanine + 17 L-Aspartate + 50 Glycine + 22 L-Asparagine + 15 L-Arginine + 15 L-Tryptophan + 45 L-Phenylalanine + 17 L-Lysine + 22 L-Tyrosine + 32 L-Threonine + 13 L-Cysteine + 42 L-Leucine + 6 L-Histidine + 41 L-Valine + 14 L-Proline + 35 L-Isoleucine  (cytoplasm)

7486. PAS chr4 0514 M8 GLNG Golgi N linked glycosylation I sec Och1p complex
   2 GDP-D-mannose + PAS_chr4_0514_M8 => 2 GDP + PAS_chr4_0514_M8_GNG_G1  (Golgi)

7487. PAS chr4 0514 M8 GLNG Golgi N linked glycosylation II sec MPOLI complex
   3.6 GDP-D-mannose + PAS_chr4_0514_M8_GNG_G1 => 3.6 GDP + PAS_chr4_0514_M8_GNG_G2  (Golgi)

7488. PAS chr4 0514 M8 GLNG Golgi N linked glycosylation III sec MPoLII complex
   12 GDP-D-mannose + PAS_chr4_0514_M8_GNG_G2 => 12 GDP + PAS_chr4_0514_M8_GNG_G3  (Golgi)

7489. PAS chr4 0514 M8 GLNG Golgi N linked glycosylation II sec Mnn2pA complex
   0.4 GDP-D-mannose + PAS_chr4_0514_M8_GNG_G3 => 0.4 GDP + PAS_chr4_0514_M8_GNG_G4  (Golgi)

7490. PAS_chr4_0514_M8_GNG_G4 Mature
   PAS_chr4_0514_M8_GNG_G4 => PAS_chr4_0514_M8_GNG_G4_mature  (Golgi)

7491. PAS chr4 0514 M8 GLNG Golgi N linked glycosylation II sec Mnn2pB complex
   0.4 GDP-D-mannose + PAS_chr4_0514_M8_GNG_G3 => 0.4 GDP + PAS_chr4_0514_M8_GNG_G4  (Golgi)

7492. PAS chr4 0514 M8 GLNG Golgi N linked glycosylation II sec Mnn2pC complex
   0.4 GDP-D-mannose + PAS_chr4_0514_M8_GNG_G3 => 0.4 GDP + PAS_chr4_0514_M8_GNG_G4  (Golgi)

7493. PAS_chr4_0535 folding into m
   PAS_chr4_0535_peptide => PAS_chr4_0535_folding  (mitochondrion)

7494. PAS_chr4_0535 Misfolding
   PAS_chr4_0535_folding => PAS_chr4_0535_misfolding  (mitochondrion)

7495. PAS_chr4_0535 Misfolding
   PAS_chr4_0535_misfolding => PAS_chr4_0535_subunit  (mitochondrion)

7496. PAS_chr4_0544_degradation_misfolding_c
   PAS_chr4_0544_misfolding => PAS_chr4_0544_subunit  (cytoplasm)

7497. r_PAS_chr4_0544_subunit_degradation
   657 H2O + 657 ATP + PAS_chr4_0544_subunit => 657 H+ + 657 Phosphate + 15 L-Glutamine + 16 L-Glutamate + 657 ADP + 8 L-Methionine + 44 L-Serine + 24 L-Alanine + 23 L-Aspartate + 29 Glycine + 26 L-Asparagine + 19 L-Arginine + 10 L-Tryptophan + 41 L-Phenylalanine + 25 L-Lysine + 24 L-Tyrosine + 21 L-Threonine + 4 L-Cysteine + 66 L-Leucine + 10 L-Histidine + 39 L-Valine + 19 L-Proline + 44 L-Isoleucine  (cytoplasm)

7498. PAS chr4 0544 M8 GLNG Golgi N linked glycosylation I sec Och1p complex
   GDP-D-mannose + PAS_chr4_0544_M8 => GDP + PAS_chr4_0544_M8_GNG_G1  (Golgi)

7499. PAS chr4 0544 M8 GLNG Golgi N linked glycosylation II sec MPOLI complex
   1.8 GDP-D-mannose + PAS_chr4_0544_M8_GNG_G1 => 1.8 GDP + PAS_chr4_0544_M8_GNG_G2  (Golgi)

7500. PAS chr4 0544 M8 GLNG Golgi N linked glycosylation III sec MPoLII complex
   6 GDP-D-mannose + PAS_chr4_0544_M8_GNG_G2 => 6 GDP + PAS_chr4_0544_M8_GNG_G3  (Golgi)

7501. PAS chr4 0544 M8 GLNG Golgi N linked glycosylation II sec Mnn2pA complex
   0.2 GDP-D-mannose + PAS_chr4_0544_M8_GNG_G3 => 0.2 GDP + PAS_chr4_0544_M8_GNG_G4  (Golgi)

7502. PAS_chr4_0544_M8_GNG_G4 Mature
   PAS_chr4_0544_M8_GNG_G4 => PAS_chr4_0544_M8_GNG_G4_mature  (Golgi)

7503. PAS chr4 0544 M8 GLNG Golgi N linked glycosylation II sec Mnn2pB complex
   0.2 GDP-D-mannose + PAS_chr4_0544_M8_GNG_G3 => 0.2 GDP + PAS_chr4_0544_M8_GNG_G4  (Golgi)

7504. PAS chr4 0544 M8 GLNG Golgi N linked glycosylation II sec Mnn2pC complex
   0.2 GDP-D-mannose + PAS_chr4_0544_M8_GNG_G3 => 0.2 GDP + PAS_chr4_0544_M8_GNG_G4  (Golgi)

7505. PAS_chr4_0579_degradation_misfolding_c
   PAS_chr4_0579_misfolding => PAS_chr4_0579_subunit  (cytoplasm)

7506. r_PAS_chr4_0579_subunit_degradation
   717 H2O + 717 ATP + PAS_chr4_0579_subunit => 717 H+ + 717 Phosphate + 26 L-Glutamine + 26 L-Glutamate + 717 ADP + 7 L-Methionine + 43 L-Serine + 28 L-Alanine + 45 L-Aspartate + 38 Glycine + 36 L-Asparagine + 33 L-Arginine + 10 L-Tryptophan + 26 L-Phenylalanine + 19 L-Lysine + 29 L-Tyrosine + 17 L-Threonine + 3 L-Cysteine + 61 L-Leucine + 11 L-Histidine + 29 L-Valine + 23 L-Proline + 43 L-Isoleucine  (cytoplasm)

7507. PAS chr4 0579 M8 GLNG Golgi N linked glycosylation I sec Och1p complex
   GDP-D-mannose + PAS_chr4_0579_M8 => GDP + PAS_chr4_0579_M8_GNG_G1  (Golgi)

7508. PAS chr4 0579 M8 GLNG Golgi N linked glycosylation II sec MPOLI complex
   1.8 GDP-D-mannose + PAS_chr4_0579_M8_GNG_G1 => 1.8 GDP + PAS_chr4_0579_M8_GNG_G2  (Golgi)

7509. PAS chr4 0579 M8 GLNG Golgi N linked glycosylation III sec MPoLII complex
   6 GDP-D-mannose + PAS_chr4_0579_M8_GNG_G2 => 6 GDP + PAS_chr4_0579_M8_GNG_G3  (Golgi)

7510. PAS chr4 0579 M8 GLNG Golgi N linked glycosylation II sec Mnn2pA complex
   0.2 GDP-D-mannose + PAS_chr4_0579_M8_GNG_G3 => 0.2 GDP + PAS_chr4_0579_M8_GNG_G4  (Golgi)

7511. PAS_chr4_0579_M8_GNG_G4 Mature
   PAS_chr4_0579_M8_GNG_G4 => PAS_chr4_0579_M8_GNG_G4_mature  (Golgi)

7512. PAS chr4 0579 M8 GLNG Golgi N linked glycosylation II sec Mnn2pB complex
   0.2 GDP-D-mannose + PAS_chr4_0579_M8_GNG_G3 => 0.2 GDP + PAS_chr4_0579_M8_GNG_G4  (Golgi)

7513. PAS chr4 0579 M8 GLNG Golgi N linked glycosylation II sec Mnn2pC complex
   0.2 GDP-D-mannose + PAS_chr4_0579_M8_GNG_G3 => 0.2 GDP + PAS_chr4_0579_M8_GNG_G4  (Golgi)

7514. PAS_chr4_0579_M8_GNG_G4_mature_GLER3_final demand
   PAS_chr4_0579_mature => PAS_chr4_0579_folding  (endoplasmic reticulum)

7515. PAS_chr4_0580 folding into m
   PAS_chr4_0580_peptide => PAS_chr4_0580_folding  (mitochondrion)

7516. PAS_chr4_0580 Misfolding
   PAS_chr4_0580_folding => PAS_chr4_0580_misfolding  (mitochondrion)

7517. PAS_chr4_0580 Misfolding
   PAS_chr4_0580_misfolding => PAS_chr4_0580_subunit  (mitochondrion)

7518. PAS_chr4_0587 folding into m
   PAS_chr4_0587_peptide => PAS_chr4_0587_folding  (mitochondrion)

7519. PAS_chr4_0587 Misfolding
   PAS_chr4_0587_folding => PAS_chr4_0587_misfolding  (mitochondrion)

7520. PAS_chr4_0587 Misfolding
   PAS_chr4_0587_misfolding => PAS_chr4_0587_subunit  (mitochondrion)

7521. PAS_chr4_0592 folding into m
   PAS_chr4_0592_peptide => PAS_chr4_0592_folding  (mitochondrion)

7522. PAS_chr4_0592 Misfolding
   PAS_chr4_0592_folding => PAS_chr4_0592_misfolding  (mitochondrion)

7523. PAS_chr4_0592 Misfolding
   PAS_chr4_0592_misfolding => PAS_chr4_0592_subunit  (mitochondrion)

7524. PAS chr4 0598 ERAD misfold sec Kar2p complex
   14 ATP + 14 H2O + PAS_chr4_0598 => 14 ADP + 14 Phosphate + 14 H+ + PAS_chr4_0598_misf  (endoplasmic reticulum)

7525. PAS_chr4_0598_ERAD2B
   PAS_chr4_0598_misf => PAS_chr4_0598_misf_G1  (endoplasmic reticulum)

7526. PAS_chr4_0598_ER no real function3
   PAS_chr4_0598_misf_G1 => PAS_chr4_0598_misf_G2  (endoplasmic reticulum)

7527. PAS_chr4_0598_ER no real function4
   PAS_chr4_0598_misf_G2 => PAS_chr4_0598_misf_G3  (endoplasmic reticulum)

7528. PAS chr4 0598 GPImisfoldII
   PAS_chr4_0598_misf_G3 => PAS_chr4_0598_misf_G4  (endoplasmic reticulum)

7529. PAS_chr4_0598_Survaliancecplx formation of misfoled protein_Yos9p_Hrd3p_Hrd1p_Usa1p_Der1p
   PAS_chr4_0598_misf_G4 => PAS_chr4_0598_misf_G5  (endoplasmic reticulum)

7530. PAS_chr4_0598_cycle_accumulation
   PAS_chr4_0598_misf => PAS_chr4_0598_misf2  (endoplasmic reticulum)

7531. PAS chr4 0598 cycle accumulation sec acc kar2p complex
   140 ATP + 140 H2O + PAS_chr4_0598_misf2 => 140 ADP + 140 Phosphate + 140 H+ + PAS_chr4_0598_misfolding_acc  (endoplasmic reticulum)

7532. PAS chr4 0598 ERAD sec Dsk2p Rad23p Uba1p complex
   PAS_chr4_0598_misf_G6 => PAS_chr4_0598_misfolding  (cytoplasm)

7533. PAS_chr4_0598_degradation_misfolding_c
   PAS_chr4_0598_misfolding => PAS_chr4_0598_subunit  (cytoplasm)

7534. r_PAS_chr4_0598_subunit_degradation
   742 H2O + 742 ATP + PAS_chr4_0598_subunit => 742 H+ + 742 Phosphate + 14 L-Glutamine + 36 L-Glutamate + 742 ADP + 15 L-Methionine + 45 L-Serine + 33 L-Alanine + 34 L-Aspartate + 45 Glycine + 19 L-Asparagine + 24 L-Arginine + 6 L-Tryptophan + 23 L-Phenylalanine + 38 L-Lysine + 24 L-Tyrosine + 25 L-Threonine + 9 L-Cysteine + 55 L-Leucine + 18 L-Histidine + 39 L-Valine + 22 L-Proline + 48 L-Isoleucine  (cytoplasm)

7535. PAS_chr4_0598_s_COPII_normal_ERGL1A_sec_Sec12p_Sar1p_Sec23p_Sec24p_Erv29p_Bet1p_Bos1p_complex Pre budding complex forming for soluble proteins
   H2O + GTP + PAS_chr4_0598 => Phosphate + H+ + GDP + PAS_chr4_0598_COP_coated  (endoplasmic reticulum)

7536. PAS_chr4_0598_s_COPII_normal_ERGL1A_sec_Sec12p_Sar1p_Shl23p_Lst1p_Erv29p_Bet1p_Bos1p_complex Pre budding complex forming for soluble proteins
   H2O + GTP + PAS_chr4_0598 => Phosphate + H+ + GDP + PAS_chr4_0598_COP_coated  (endoplasmic reticulum)

7537. PAS_chr4_0598 Mature
   PAS_chr4_0598 => PAS_chr4_0598_mature  (Golgi)

7538. PAS_chr4_0598_mature_GLER3_final demand
   PAS_chr4_0598_mature => PAS_chr4_0598_folding  (endoplasmic reticulum)

7539. PAS chr4 0610 GPI G6 ERAD sec Dsk2p Rad23p Uba1p complex
   PAS_chr4_0610_GPI_G6_misf_G6 => PAS_chr4_0610_misfolding  (cytoplasm)

7540. PAS_chr4_0610_degradation_misfolding_c
   PAS_chr4_0610_misfolding => PAS_chr4_0610_subunit  (cytoplasm)

7541. r_PAS_chr4_0610_subunit_degradation
   400 H2O + 400 ATP + PAS_chr4_0610_subunit => 400 H+ + 400 Phosphate + 12 L-Glutamine + 17 L-Glutamate + 400 ADP + 6 L-Methionine + 18 L-Serine + 23 L-Alanine + 9 L-Aspartate + 18 Glycine + 19 L-Asparagine + 5 L-Arginine + 3 L-Tryptophan + 18 L-Phenylalanine + 21 L-Lysine + 18 L-Tyrosine + 17 L-Threonine + 2 L-Cysteine + 38 L-Leucine + 8 L-Histidine + 19 L-Valine + 9 L-Proline + 29 L-Isoleucine  (cytoplasm)

7542. PAS_chr4_0610_GPI_G6 Mature
   PAS_chr4_0610_GPI_G6 => PAS_chr4_0610_GPI_G6_mature  (Golgi)

7543. PAS_chr4_0621_degradation_misfolding_c
   PAS_chr4_0621_misfolding => PAS_chr4_0621_subunit  (cytoplasm)

7544. r_PAS_chr4_0621_subunit_degradation
   998 H2O + 998 ATP + PAS_chr4_0621_subunit => 998 H+ + 998 Phosphate + 15 L-Glutamine + 64 L-Glutamate + 998 ADP + 10 L-Methionine + 56 L-Serine + 42 L-Alanine + 58 L-Aspartate + 46 Glycine + 58 L-Asparagine + 32 L-Arginine + 15 L-Tryptophan + 42 L-Phenylalanine + 32 L-Lysine + 47 L-Tyrosine + 56 L-Threonine + 6 L-Cysteine + 58 L-Leucine + 15 L-Histidine + 49 L-Valine + 36 L-Proline + 32 L-Isoleucine  (cytoplasm)